EMBL GEMs Escherichia coli UMN026: Arginine and proline metabolism
Organism: Escherichia coli UMN026
43 reactions and 44 genes.
The model file names no subsystems; reactions are grouped by the subsystem or pathway that their identifiers have in BiGG, VMH, KEGG or MetaCyc, so a group may be only a fragment of its pathway.

- N2-Acetyl-L-ornithine + H2O => Acetate + Ornithine in the cytosol. Acetylornithine deacetylase (EC 3.5.1.16), encoded by YP_002415103.1.
- Carbamoyl phosphate + Ornithine <=> L-Citrulline + H+ + Phosphate in the cytosol. Ornithine carbamoyltransferase (EC 2.1.3.3), encoded by YP_002413896.1 or YP_002415379.1.
- L-Aspartate + ATP + L-Citrulline => AMP + N(omega)-(L-Arginino)succinate + H+ + Diphosphate in the cytosol. Argininosuccinate synthase (EC 6.3.4.5), encoded by YP_002414312.1 or YP_002415106.1.
- N(omega)-(L-Arginino)succinate <=> L-Arginine + Fumarate in the cytosol. Argininosuccinate lyase (EC 4.3.2.1), encoded by YP_002414312.1 or YP_002415106.1.
- L-Arginine + H+ => Agmatine + CO2 in the cytosol. Arginine decarboxylase (EC 4.1.1.19), encoded by YP_002413972.1 or YP_002415251.6.
- Agmatine + H2O => Putrescine + Urea in the cytosol. Agmatinase (EC 3.5.3.11), encoded by YP_002413970.1.
- 2-Oxoglutarate + Putrescine => 4-Aminobutanal + L-Glutamate in the cytosol. Putrescine Transaminase (EC 2.6.1.82), encoded by YP_002414216.4.
- 4-Aminobutanal + H2O + NAD+ => 4-Aminobutanoate + 2 H+ + NADH in the cytosol. Aminobutyraldehyde dehydrogenase (EC 1.2.1.3), encoded by YP_002412431.1.
- 4-Aminobutanoate + 2-Oxoglutarate => L-Glutamate + Succinic semialdehyde in the cytosol. 4-aminobutyrate transaminase (EC 2.6.1.19), encoded by YP_002412351.1 or YP_002413679.1.
- Acetyl-CoA + L-Glutamate => N-Acetyl-L-glutamate + CoA + H+ in the cytosol. N-acetylglutamate synthase (EC 2.3.1.1), encoded by YP_002413831.1.
- N-Acetyl-L-glutamate + ATP => N-Acetyl-L-glutamyl 5-phosphate + ADP in the cytosol. Acetylglutamate kinase (EC 2.7.2.8), encoded by YP_002415105.6.
- N-Acetyl-L-glutamate 5-semialdehyde + NADP+ + Phosphate <=> N-Acetyl-L-glutamyl 5-phosphate + H+ + NADPH in the cytosol. N-acetyl-g-glutamyl-phosphate reductase (EC 1.2.1.38), encoded by YP_002415104.1.
- N2-Acetyl-L-ornithine + 2-Oxoglutarate <=> N-Acetyl-L-glutamate 5-semialdehyde + L-Glutamate in the cytosol. Acetylornithine transaminase (EC 2.6.1.11), encoded by YP_002412765.1 or YP_002414474.1.
- N-Acetyl-L-glutamate 5-semialdehyde + H2O => Acetate + L-Glutamate 5-semialdehyde in the cytosol. N-acetylornithine deacetylase, encoded by YP_002415103.1.
- L-Glutamate 5-semialdehyde => 1-Pyrroline-5-carboxylate + H+ + H2O in the cytosol. L-glutamate 5-semialdehyde dehydratase (spontaneous), spontaneous (no gene).
- 1-Pyrroline-5-carboxylate + 2 H2O + NAD+ => L-Glutamate + H+ + NADH in the cytosol. 1-pyrroline-5-carboxylate dehydrogenase (EC 1.5.1.12), encoded by YP_002411950.1.
- ATP + L-Glutamate => ADP + L-Glutamate 5-phosphate in the cytosol. Glutamate 5-kinase (EC 2.7.2.11), encoded by YP_002411077.1.
- L-Glutamate 5-phosphate + H+ + NADPH => L-Glutamate 5-semialdehyde + NADP+ + Phosphate in the cytosol. Glutamate-5-semialdehyde dehydrogenase (EC 1.2.1.41), encoded by YP_002411078.1.
- L-Glutamate + 2-keto-4-methylthiobutyrate => 2-Oxoglutarate + L-Methionine in the cytosol. 2-keto-4-methylthiobutyrate transamination (EC 2.6.1.5, 2.6.1.57), encoded by YP_002411772.1 or YP_002415194.1.
- 2-Oxoglutarate + Ornithine => L-Glutamate + L-Glutamate 5-semialdehyde in the cytosol. Ornithine transaminase (EC 2.6.1.13), encoded by YP_002414216.4.
- 2-Oxoglutarate + N2-Succinyl-L-ornithine => L-Glutamate + N2-Succinyl-L-glutamate 5-semialdehyde in the cytosol. Succinylornithine transaminase (EC 2.6.1.81), encoded by YP_002412762.1 or YP_002412765.1.
- H2O + NAD+ + N2-Succinyl-L-glutamate 5-semialdehyde => 2 H+ + NADH + N2-Succinyl-L-glutamate in the cytosol. Succinylglutamic semialdehyde dehydrogenase (EC 1.2.1.71), encoded by YP_002412763.1.
- H2O + N2-Succinyl-L-glutamate => L-Glutamate + Succinate in the cytosol. Succinylglutamate desuccinylase (EC 3.5.1.96), encoded by YP_002412761.1.
- 1-Pyrroline-5-carboxylate + 2 H+ + NADPH => NADP+ + L-Proline in the cytosol. Pyrroline-5-carboxylate reductase (EC 1.5.1.2), encoded by YP_002411187.1.
- FAD + L-Proline => 1-Pyrroline-5-carboxylate + FADH2 + H+ in the cytosol. Proline dehydrogenase (EC 1.5.99.8), encoded by YP_002411950.1.
- H+ + NADH + Succinic semialdehyde <=> Gamma-hydroxybutyrate + NAD+ in the cytosol. Gamma-hydroxybutyrate dehydrogenase (NADH) (EC 1.1.1.61), encoded by YP_002415028.1.
- H2O + NAD+ + Succinic semialdehyde => 2 H+ + NADH + Succinate in the cytosol. Succinate-semialdehyde dehydrogenase (NAD) (EC 1.2.1.24), encoded by YP_002412528.1 or YP_002413678.1.
- H2O + NADP+ + Succinic semialdehyde => 2 H+ + NADPH + Succinate in the cytosol. Succinate-semialdehyde dehydrogenase (NADP) (EC 1.2.1.79), encoded by YP_002412528.1 or YP_002413678.1.
- S-Adenosylmethioninamine + Putrescine => 5-Methylthioadenosine + H+ + Spermidine in the cytosol. Spermidine synthase (EC 2.5.1.16), encoded by YP_002410897.1.
- 5-Methylthioadenosine + H2O => 5-Methylthio-D-ribose + Adenine in the cytosol. Methylthioadenosine nucleosidase (EC 3.2.2.9), encoded by YP_002410934.1.
- 5-Methylthio-D-ribose + ATP => ADP + H+ + 5-Methylthio-5-deoxy-D-ribose 1-phosphate in the cytosol. 5-methylthioribose kinase (EC 2.7.1.100), encoded by YP_002415469.1.
- 5-Methylthio-5-deoxy-D-ribose 1-phosphate <=> 5-Methylthio-5-deoxy-D-ribulose 1-phosphate in the cytosol. 5-methylthioribose-1-phosphate isomerase (EC 5.3.1.23), encoded by YP_002415469.1 or YP_002415470.1.
- 5-Methylthio-5-deoxy-D-ribulose 1-phosphate => H2O + 2,3-diketo-5-methylthio-1-phosphopentane in the cytosol. 5-Methylthio-5-deoxy-D-ribulose 1-phosphate dehydratase (EC 4.2.1.109), no gene assigned.
- 3 H2O + 2 NAD+ + 2,3-diketo-5-methylthio-1-phosphopentane => Formate + 4 H+ + 2 NADH + Phosphate + 2-keto-4-methylthiobutyrate in the cytosol. 2,3-diketo-5-methylthio-1-phosphopentane degradation reaction, no gene assigned.
- ATP + Reduced glutathione + Spermidine => ADP + Glutathionylspermidine + H+ + Phosphate in the cytosol. Glutathionylspermidine synthetase (EC 6.3.1.8, 6.3.1.9), encoded by YP_002414134.1 or YP_002414183.1.
- Glutathionylspermidine + H2O => Reduced glutathione + Spermidine in the cytosol. Glutathionylspermidine amidase (EC 3.5.1.-, 3.5.1.78), encoded by YP_002414134.1 or YP_002414183.1.
- L-Arginine + Succinyl-CoA => CoA + H+ + N2-Succinyl-L-arginine in the cytosol. Arginine succinyltransferase (EC 2.3.1.109), encoded by YP_002412764.1.
- 2 H+ + 2 H2O + N2-Succinyl-L-arginine => CO2 + 2 Ammonium + N2-Succinyl-L-ornithine in the cytosol. Succinylarginine dihydrolase (EC 3.5.3.23), encoded by YP_002412762.1 or YP_002412765.1.
- H+ + Ornithine => CO2 + Putrescine in the cytosol. Ornithine Decarboxylase (EC 4.1.1.17), encoded by YP_002414002.1.
- S-Adenosyl-L-methionine + H+ => S-Adenosylmethioninamine + CO2 in the cytosol. Adenosylmethionine decarboxylase (EC 4.1.1.50), encoded by YP_002410896.1.
- H2O + L-Prolinylglycine => Glycine + L-Proline in the cytosol. Aminopeptidase (pro-gly), encoded by YP_002411072.1 or YP_002411879.1 or YP_002413545.1 or YP_002415385.1.
- L-Arginine + H+ => Agmatine + CO2 in the periplasm. Arginine decarboxylase (EC 4.1.1.19), encoded by YP_002413972.1.
- 2 ATP + L-Glutamine + H2O + Bicarbonate => 2 ADP + Carbamoyl phosphate + L-Glutamate + 2 H+ + Phosphate in the cytosol. Carbamoyl-phosphate synthase (glutamine-hydrolysing) (EC 6.3.5.5), encoded by YP_002410811.1 or YP_002410812.1 or (YP_002410811.1 and YP_002410812.1).

Genes: YP_002412351.1, YP_002413679.1, YP_002412431.1, YP_002415105.6, YP_002413831.1, YP_002415103.1, YP_002412765.1, YP_002414474.1, YP_002410896.1, YP_002413970.1, YP_002415104.1, YP_002411072.1, YP_002411879.1, YP_002413545.1, YP_002415385.1, YP_002413972.1, YP_002415251.6, YP_002414312.1, YP_002415106.1, YP_002412764.1, YP_002410811.1, YP_002410812.1, YP_002411078.1, YP_002415028.1, YP_002411077.1, YP_002414134.1, YP_002414183.1, YP_002410934.1, YP_002415469.1, YP_002415470.1, YP_002413896.1, YP_002415379.1, YP_002414002.1, YP_002414216.4, YP_002411950.1, YP_002411187.1, YP_002412762.1, YP_002412761.1, YP_002412763.1, YP_002410897.1, YP_002412528.1, YP_002413678.1, YP_002411772.1, YP_002415194.1